One subsystem of P1_D1 (Mvgnu/glyclact), a genome-scale metabolic model of an organism or community that the file does not name: 19 reactions and 29 genes.
The model file names no subsystems; reactions are grouped by the subsystem or pathway that their identifiers have in BiGG, VMH, KEGG or MetaCyc, so a group may be only a fragment of its pathway.

1. Aminopropanol dehydrogenase reversible, EC 1.1.1.75, 2.3.1.37
   Aminoacetone + H+ + NADH <-> 1-Aminopropan-2-ol + NAD+  (cytosol)
   Genes: LEKOLBFH_04175

2. Aspartate kinase, EC 2.7.2.4
   L-Aspartate + ATP <-> 4-Phospho-L-aspartate + ADP  (cytosol)
   Genes: LEKOLBFH_03227 or LEKOLBFH_04170 or LEKOLBFH_04213 or LEKOLBFH_04519

3. Aspartate-semialdehyde dehydrogenase, EC 1.2.1.11
   L-Aspartate 4-semialdehyde + NADP+ + Phosphate <-> 4-Phospho-L-aspartate + H+ + NADPH  (cytosol)
   Genes: LEKOLBFH_01438 or LEKOLBFH_01835

4. L-allo-threonine dehydrogenase, EC 1.1.1.381
   L-Allo-threonine + NADP+ <-> L-2-Amino-3-oxobutanoate + H+ + NADPH  (cytosol)
   Genes: LEKOLBFH_02375

5. Homoserine dehydrogenase (NADPH), EC 1.1.1.3
   L-Homoserine + NADP+ <-> L-Aspartate 4-semialdehyde + H+ + NADPH  (cytosol)
   Genes: LEKOLBFH_03227 or LEKOLBFH_04170

6. Dihydrodipicolinate synthase
   L-Aspartate 4-semialdehyde + Pyruvate -> 2,3-Dihydrodipicolinate + 2 H2O + H+  (cytosol)
   Genes: LEKOLBFH_01474 or LEKOLBFH_03327 or LEKOLBFH_04135

7. Dihydrodipicolinate reductase (NADPH), EC 1.3.1.26
   2,3-Dihydrodipicolinate + H+ + NADPH -> NADP+ + 2,3,4,5-Tetrahydrodipicolinate  (cytosol)
   Genes: LEKOLBFH_03198

8. Tetrahydrodipicolinate succinylase, EC 2.3.1.117
   H2O + Succinyl-CoA + 2,3,4,5-Tetrahydrodipicolinate -> CoA + N-Succinyl-2-L-amino-6-oxoheptanedioate  (cytosol)
   Genes: LEKOLBFH_03061

9. Succinyldiaminopimelate transaminase, EC 2.6.1.17
   2-Oxoglutarate + N-Succinyl-LL-2,6-diaminoheptanedioate <-> L-Glutamate + N-Succinyl-2-L-amino-6-oxoheptanedioate  (cytosol)
   Genes: LEKOLBFH_00017 or LEKOLBFH_00208 or LEKOLBFH_00548 or LEKOLBFH_01383 or LEKOLBFH_04414

10. Homoserine kinase, EC 2.7.1.39
   ATP + L-Homoserine -> ADP + H+ + O-Phospho-L-homoserine  (cytosol)
   Genes: LEKOLBFH_03226

11. Threonine synthase, EC 4.2.3.1
   H2O + O-Phospho-L-homoserine -> Phosphate + L-Threonine  (cytosol)
   Genes: LEKOLBFH_03225

12. Threonine aldolase, EC 4.1.2.48, 4.1.2.5
   L-Threonine -> Acetaldehyde + Glycine  (cytosol)
   Genes: LEKOLBFH_02059 or LEKOLBFH_03399

13. Phospho-L-threonine phosphatase (periplasmic), EC 3.1.3
   H2O + L-Threonine O-3-phosphate -> Phosphate + L-Threonine  (periplasm)
   Genes: LEKOLBFH_01153 or LEKOLBFH_04244

14. Succinyl-diaminopimelate desuccinylase, EC 3.5.1.18
   H2O + N-Succinyl-LL-2,6-diaminoheptanedioate -> LL-2,6-Diaminoheptanedioate + Succinate  (cytosol)
   Genes: LEKOLBFH_03320

15. Diaminopimelate epimerase, EC 5.1.1.7
   LL-2,6-Diaminoheptanedioate <-> Meso-2,6-Diaminoheptanedioate  (cytosol)
   Genes: LEKOLBFH_04583

16. Diaminopimelate decarboxylase, EC 4.1.1.20
   Meso-2,6-Diaminoheptanedioate + H+ -> CO2 + L-Lysine  (cytosol)
   Genes: LEKOLBFH_03463

17. Lysine 2,3-aminomutase, EC 5.4.3.2
   L-Lysine <-> (3S)-3,6-Diaminohexanoate  (cytosol)
   Genes: LEKOLBFH_02775

18. Lysine decarboxylase, EC 4.1.1.18
   H+ + L-Lysine -> 1,5-Diaminopentane + CO2  (cytosol)
   Genes: LEKOLBFH_03040

19. L-allo-Threonine Aldolase
   L-Allo-threonine -> Acetaldehyde + Glycine  (cytosol)
   Genes: LEKOLBFH_02059 or LEKOLBFH_03399

Genes: LEKOLBFH_04175, LEKOLBFH_01438, LEKOLBFH_01835, LEKOLBFH_03227, LEKOLBFH_04170, LEKOLBFH_04213, LEKOLBFH_04519, LEKOLBFH_02375, LEKOLBFH_03463, LEKOLBFH_04583, LEKOLBFH_03198, LEKOLBFH_01474, LEKOLBFH_03327, LEKOLBFH_04135, LEKOLBFH_03226, LEKOLBFH_02775, LEKOLBFH_03040, LEKOLBFH_01153, LEKOLBFH_04244, LEKOLBFH_03320, LEKOLBFH_00017, LEKOLBFH_00208, LEKOLBFH_00548, LEKOLBFH_01383, LEKOLBFH_04414, LEKOLBFH_03061, LEKOLBFH_02059, LEKOLBFH_03399, LEKOLBFH_03225

Subsystem: Threonine and Lysine Metabolism